Phenylpropanoid biosynthesis in Saccharomyces cerevisiae
Subsystem of Saccharomyces cerevisiae-O-971.6200882588859 (SandraCastilloPriego/CarveFungi), a genome-scale metabolic model of Saccharomyces cerevisiae. It holds 4 reactions and 1 gene.
The model file names no subsystems; reactions are grouped by the subsystem or pathway that their identifiers have in BiGG, VMH, KEGG or MetaCyc, so a group may be only a fragment of its pathway.

- trans-4-coumarate(1-) + NADPH(4-) + dioxygen + H+ -> trans-caffeate + NADP(3-) + water in the cytosol. (1.14.13.-), no gene assigned. KEGG R07826.
- trans-caffeate + H+ -> vinylcatechol + carbon dioxide in the cytosol. (4.1.1.102), encoded by NP_010828.1. KEGG R03367.
- trans-4-coumarate(1-) + H+ -> 4-vinylphenol + carbon dioxide in the cytosol. phenylacrylic acid decarboxylase (4.1.1.102), encoded by NP_010828.1. KEGG R02952.
- vanillate + H+ -> guaiacol + carbon dioxide in the cytosol. phenylacrylic acid decarboxylase (4.1.1.102), encoded by NP_010828.1. KEGG R02952.